One subsystem of Caenorhabditis_elegans_metabolic_network_model_iCEL1273 (ImNotaGit/MTA), a genome-scale metabolic model of Caenorhabditis elegans: 11 reactions and 5 genes.

1. protoheme farnesyltransferase
   Protoheme [mitochondria] + H2O [mitochondria] + Farnesyl diphosphate [cytosol] => heme O [mitochondria] + Diphosphate [mitochondria]
   Genes: cox-10

2. heme A synthase
   heme O + O2 <=> heme A + H2O  (mitochondria)
   Genes: cox-15

3. heme transport into intestine
   Protoheme [extracellular] => Protoheme [cytosol]
   Genes: hrg-1 or hrg-4

4. heme protein synthesis
   Apohemeprotein + Protoheme <=> Hemeprotein  (cytosol)

5. other heme protein demand
   Hemeprotein => Apohemeprotein  (cytosol)

6. Cytochrome c apocytochrome-c-lyase
   Apo cytochrome C + Protoheme <=> Ferrocytochrome C  (mitochondria)
   Genes: cchl-1

7. cytochrome C demand
   Ferrocytochrome C => Apo cytochrome C  (mitochondria)

Boundary reactions, mitochondria, leaves the system: heme O; heme A.

Boundary reactions, cytosol, leaves the system: Fe2+; Fe3+.

Genes: cchl-1, cox-10, cox-15, hrg-1, hrg-4

Subsystem: Iron metabolism